Murein Biosynthesis in Escherichia coli str. K-12 substr. MG1655
Subsystem of eco_Lim_v7 (matthewmoore1/Limonene-Project), a genome-scale metabolic model of Escherichia coli str. K-12 substr. MG1655. It holds 15 reactions and 10 genes.
The model file names no subsystems; reactions are grouped by the subsystem or pathway that their identifiers have in BiGG, VMH, KEGG or MetaCyc, so a group may be only a fragment of its pathway.

reaction | equation | compartment | EC | gene rule | PMID
murein polymerizing transglycosylase | 2 Undecaprenyl-diphospho-N-acetylmuramoyl-(N-acetylglucosamine)-L-ala-D-glu-meso-2,6-diaminopimeloyl-D-ala-D-ala [cytoplasm] => 2 H+ [cytoplasm] + two linked disacharide pentapeptide murein units (uncrosslinked, middle of chain) [periplasm] + 2 Undecaprenyl diphosphate [cytoplasm] | several | - | (mrcA and murJ) or (mrcB and murJ) or (murJ and pbpC) | -
murein crosslinking transpeptidase 1A:(A2pm->D-ala) (periplasm) | two linked disacharide pentapeptide murein units (uncrosslinked, middle of chain) => D-Alanine + two disacharide linked murein units, pentapeptide crosslinked tetrapeptide (A2pm->D-ala) (middle of chain) | periplasm | - | ftsI or mrdA or mrcB or mrcA | -
murein D,D-carboxypeptidase (murein5px4p) (periplasm) | H2O + two disacharide linked murein units, pentapeptide crosslinked tetrapeptide (A2pm->D-ala) (middle of chain) => D-Alanine + two disacharide linked murein units, tetrapeptide corsslinked tetrapeptide (A2pm->D-ala) (middle of chain) | periplasm | 3.4.16.4 | dacA or dacB or dacC or dacD | -
murein L,D-carboxypeptidase (murein5px4p) (periplasm) | H2O + two disacharide linked murein units, pentapeptide crosslinked tetrapeptide (A2pm->D-ala) (middle of chain) => D-Alanyl-D-alanine + two disacharide linked murein units, tripeptide crosslinked tetrapeptide (A2pm->D-ala) (middle of chain) | periplasm | 3.4.17.13 | - | -
murein crosslinking transpeptidase 1B:(A2pm->A2pm) (periplasm) | two linked disacharide pentapeptide murein units (uncrosslinked, middle of chain) => D-Alanyl-D-alanine + two disacharide linked murein units, pentapeptide corsslinked tripeptide (A2pm->A2pm) (middle of chain) | periplasm | - | mrcB or mrcA | -
murein L,D-carboxypeptidase (murein5px3p) (periplasm) | H2O + two disacharide linked murein units, pentapeptide corsslinked tripeptide (A2pm->A2pm) (middle of chain) => D-Alanyl-D-alanine + two disacharide linked murein units, tripeptide crosslinked tripeptide (A2pm->A2pm) (middle of chain) | periplasm | 3.4.17.13 | - | -
murein D,D-carboxypeptidase (murein5p5p) (periplasm) | H2O + two linked disacharide pentapeptide murein units (uncrosslinked, middle of chain) => D-Alanine + two linked disacharide pentapeptide and tetrapeptide murein units (uncrosslinked, middle of chain) | periplasm | 3.4.16.4 | dacA or dacB or dacC or dacD | -
murein D,D-carboxypeptidase (murein5p4p) (periplasm) | H2O + two linked disacharide pentapeptide and tetrapeptide murein units (uncrosslinked, middle of chain) => D-Alanine + two linked disacharide tetrapeptide murein units (uncrosslinked, middle of chain) | periplasm | 3.4.16.4 | dacA or dacB or dacC or dacD | -
murein L,D-carboxypeptidase (murein4p4p) (periplasm) | H2O + two linked disacharide tetrapeptide murein units (uncrosslinked, middle of chain) => D-Alanine + two linked disacharide tetrapeptide and tripeptide murein units (uncrosslinked, middle of chain) | periplasm | 3.4.17.13 | - | -
murein L,D-carboxypeptidase (murein4p3p) (periplasm) | H2O + two linked disacharide tetrapeptide and tripeptide murein units (uncrosslinked, middle of chain) => D-Alanine + two linked disacharide tripeptide murein units (uncrosslinked, middle of chain) | periplasm | 3.4.17.13 | - | -
murein L,D-carboxypeptidase (murein5p5p) (periplasm) | H2O + two linked disacharide pentapeptide murein units (uncrosslinked, middle of chain) => D-Alanyl-D-alanine + two linked disacharide pentapeptide and tripeptide murein units (uncrosslinked, middle of chain) | periplasm | 3.4.17.13 | - | -
murein D,D-carboxypeptidase (murein5p3p) (periplasm) | H2O + two linked disacharide pentapeptide and tripeptide murein units (uncrosslinked, middle of chain) => D-Alanine + two linked disacharide tetrapeptide and tripeptide murein units (uncrosslinked, middle of chain) | periplasm | 3.4.16.4 | dacA or dacB or dacC or dacD | -
murein polymerizing transglycosylase 2 (three linked units) | two linked disacharide pentapeptide murein units (uncrosslinked, middle of chain) [periplasm] + Undecaprenyl-diphospho-N-acetylmuramoyl-(N-acetylglucosamine)-L-ala-D-glu-meso-2,6-diaminopimeloyl-D-ala-D-ala [cytoplasm] => H+ [cytoplasm] + three linked disacharide pentapeptide murein units (uncrosslinked, middle of chain) [periplasm] + Undecaprenyl diphosphate [cytoplasm] | several | - | (mrcA and murJ) or (mrcB and murJ) or (murJ and pbpC) | -
murein crosslinking transpeptidase 1A:(A2pm->D-ala) (periplasm) | three linked disacharide pentapeptide murein units (uncrosslinked, middle of chain) => 2 D-Alanine + three disacharide linked murein units (pentapeptide crosslinked tetrapeptide (A2pm->D-ala) tetrapeptide corsslinked tetrapeptide (A2pm->D-ala)) (middle of chain) | periplasm | - | ftsI or mrdA or mrcA or mrcB | -
murein D,D-carboxypeptidase (murein5px4px4p) (periplasm) | H2O + three disacharide linked murein units (pentapeptide crosslinked tetrapeptide (A2pm->D-ala) tetrapeptide corsslinked tetrapeptide (A2pm->D-ala)) (middle of chain) => D-Alanine + three disacharide linked murein units (tetrapeptide crosslinked tetrapeptide (A2pm->D-ala) & tetrapeptide corsslinked tetrapeptide (A2pm->D-ala)) (middle of chain) | periplasm | 3.4.16.4 | dacA or dacB or dacC or dacD | -

Genes: ftsI, mrdA, mrcB, mrcA, dacA, dacB, dacC, dacD, murJ, pbpC